Model Exported from COBRA Toolbox (hongzhonglu/yeast_GEM_multi_omics_analysis): Transport [c, v]
Organism: Saccharomyces cerevisiae S288C
43 reactions and 13 genes.

reaction | equation | compartment | EC | gene rule | PMID
glycogen vacuolar 'transport' via autophagy | glycogen (s_0773) -> glycogen (s_0774) | cytoplasm | - | - | -
L-arganine transport | H+ (s_0802) + L-arginine (s_0965) -> H+ (s_0794) + L-arginine (s_0968) | cytoplasm | - | YPQ1 [YOL092W] or VBA2 [YBR293W] | -
L-histidine transport, vacuolar | H+ (s_0802) + L-histidine (s_1006) -> H+ (s_0794) + L-histidine (s_1009) | cytoplasm | - | YPQ1 [YOL092W] or VBA2 [YBR293W] or VBA3 [YCL069W] or VBA1 [YMR088C] | -
L-lysine transport | H+ (s_0802) + L-lysine (s_1025) -> H+ (s_0794) + L-lysine (s_1028) | cytoplasm | - | YPQ1 [YOL092W] or VBA2 [YBR293W] or VBA3 [YCL069W] or VBA1 [YMR088C] | -
putrescine transport | H+ (s_0802) + putrescine (s_1389) <-> H+ (s_0794) + putrescine (s_1391) | cytoplasm | - | TPO1 [YLL028W] or TPO4 [YOR273C] | -
spermidine transport | H+ (s_0802) + spermidine (s_1439) <-> H+ (s_0794) + spermidine (s_1441) | cytoplasm | - | TPO1 [YLL028W] or TPO4 [YOR273C] | -
spermine transport | H+ (s_0802) + spermine (s_1442) <-> H+ (s_0794) + spermine (s_1444) | cytoplasm | - | TPO2 [YGR138C] or TPO1 [YLL028W] or TPO4 [YOR273C] or TPO3 [YPR156C] | -
glucose transport, vacuolar | D-glucose (s_0563) <-> D-glucose (s_0566) | cytoplasm | - | VVS1 [YBR241C] | -
H+ diffusion | H+ (s_0794) <-> H+ (s_0802) | cytoplasm | - | - | -
phosphate transport | phosphate (s_1322) <-> phosphate (s_1329) | cytoplasm | - | PHO91 [YNR013C] | -
trehalose vacuolar transport | trehalose (s_1520) <-> trehalose (s_1522) | cytoplasm | - | - | -
water diffusion | H2O (s_0803) <-> H2O (s_0810) | cytoplasm | - | - | -
Probable metabolite transport protein YBR241C | D-fructose (s_0553) <-> D-fructose (s_3779) | cytoplasm | - | VVS1 [YBR241C] | -
Probable metabolite transport protein YBR241C | D-galactose (s_0558) <-> D-galactose (s_3780) | cytoplasm | - | VVS1 [YBR241C] | -
L-alanyl-L-glutamate transport in via proton symport | H+ (s_0794) + Ala-Glu (s_4038) <-> H+ (s_0802) + Ala-Glu (s_4039) | cytoplasm | - | - | -
Ala-Thr transport via proton symport | H+ (s_0794) + Ala-Thr (s_4041) <-> H+ (s_0802) + Ala-Thr (s_4042) | cytoplasm | - | - | -
Gly-Met transport via proton symport | H+ (s_0794) + Gly-Met (s_4086) <-> H+ (s_0802) + Gly-Met (s_4087) | cytoplasm | - | - | -
Gly-Gln transport via proton symport | H+ (s_0794) + Gly-Gln (s_4057) <-> H+ (s_0802) + Gly-Gln (s_4058) | cytoplasm | - | - | -
Ala-Gln transport via proton symport | H+ (s_0794) + Ala-Gln (s_4035) <-> H+ (s_0802) + Ala-Gln (s_4036) | cytoplasm | - | - | -
Ala-His transport via proton symport | H+ (s_0794) + Ala-His (s_4051) <-> H+ (s_0802) + Ala-His (s_4052) | cytoplasm | - | - | -
ala-L-asp-L transport via proton symport | H+ (s_0794) + Ala-Asp (s_4120) <-> H+ (s_0802) + Ala-Asp (s_4121) | cytoplasm | - | - | -
Gly-Glu transport via proton symport (cytosol to vacuole) | H+ (s_0794) + Gly-Glu (s_4060) <-> H+ (s_0802) + Gly-Glu (s_4061) | cytoplasm | - | - | -
L-methionine transport, vacuoluar | L-methionine (s_1029) <-> L-methionine (s_3758) | cytoplasm | - | - | -
L-threonine transport, vacuoluar | L-threonine (s_1045) <-> L-threonine (s_4043) | cytoplasm | - | - | -
Met-Ala transport via proton symport (cytosol to vacuole) | H+ (s_0794) + Met-Ala (s_4144) <-> H+ (s_0802) + Met-Ala (s_3757) | cytoplasm | - | - | -
Ala-Leu transport via proton symport (cytosol to vacuole) | H+ (s_0794) + Ala-Leu (s_4169) <-> H+ (s_0802) + Ala-Leu (s_3840) | cytoplasm | - | - | -
L-alanylglycine transport via proton antiport | H+ (s_0794) + Ala-Gly (s_4171) <-> H+ (s_0802) + Ala-Gly (s_3838) | cytoplasm | - | - | -
Gly-Asn transport via proton symport | H+ (s_0794) + Gly-Asn (s_4054) <-> H+ (s_0802) + Gly-Asn (s_4055) | cytoplasm | - | - | -
L-alanine transport in via proton symport | H+ (s_0794) + L-alanine (s_0955) <-> H+ (s_0802) + L-alanine (s_3759) | cytoplasm | - | - | -
Glycine transport (vacuole) | H+ (s_0794) + L-glycine (s_1003) <-> H+ (s_0802) + L-glycine (s_3839) | cytoplasm | - | - | -
ATP transport | ATP (s_0434) + ADP (s_3883) <-> ADP (s_0394) + ATP (s_3881) | cytoplasm | - | - | -
D-mannose 6-phosphate transport | D-mannose 6-phosphate (s_0574) <-> D-mannose 6-phosphate (s_3898) | cytoplasm | - | - | -
polyphosphate transport, v-c | H+ (s_0802) + polyphosphate (s_4290) <-> H+ (s_0794) + polyphosphate (s_4018) | cytoplasm | - | - | -
L-asparagine transport | H+ (s_0802) + L-asparagine (s_0969) -> H+ (s_0794) + L-asparagine (s_0972) | cytoplasm | - | AVT1 [YJR001W] | -
L-aspartate transport | H+ (s_0802) + L-asparagine (s_0972) -> H+ (s_0794) + L-asparagine (s_0969) | cytoplasm | - | AVT3 [YKL146W] or AVT4 [YNL101W] | -
L-glutamine transport | H+ (s_0802) + L-glutamine (s_0999) -> H+ (s_0794) + L-glutamine (s_1002) | cytoplasm | - | AVT1 [YJR001W] | -
L-glutamine transport | H+ (s_0802) + L-glutamine (s_1002) -> H+ (s_0794) + L-glutamine (s_0999) | cytoplasm | - | AVT3 [YKL146W] or AVT4 [YNL101W] | -
L-isoleucine transport | H+ (s_0802) + L-isoleucine (s_1016) -> H+ (s_0794) + L-isoleucine (s_1019) | cytoplasm | - | AVT1 [YJR001W] | -
L-isoleucine transport | H+ (s_0802) + L-isoleucine (s_1019) -> H+ (s_0794) + L-isoleucine (s_1016) | cytoplasm | - | AVT3 [YKL146W] or AVT4 [YNL101W] | -
L-leucine transport, vacuoluar | H+ (s_0802) + L-leucine (s_1021) -> H+ (s_0794) + L-leucine (s_1024) | cytoplasm | - | AVT1 [YJR001W] | -
L-leucine transport, vacuoluar | H+ (s_0802) + L-leucine (s_1024) -> H+ (s_0794) + L-leucine (s_1021) | cytoplasm | - | AVT3 [YKL146W] or AVT4 [YNL101W] | -
L-tyrosine transport | H+ (s_0802) + L-tyrosine (s_1051) -> H+ (s_0794) + L-tyrosine (s_1055) | cytoplasm | - | VBA2 [YBR293W] or AVT1 [YJR001W] | -
L-tyrosine transport | H+ (s_0802) + L-tyrosine (s_1055) -> H+ (s_0794) + L-tyrosine (s_1051) | cytoplasm | - | AVT3 [YKL146W] or AVT4 [YNL101W] | -

Genes: YPQ1, VBA2, AVT1, AVT3, AVT4, VBA3, VBA1, TPO1, TPO4, TPO2, TPO3, VVS1, PHO91